Pyrimidine metabolism in Dechloromonas aromatica (strain RCB)
Subsystem of Path2Models BMID000000141399, a genome-scale metabolic model of Dechloromonas aromatica (strain RCB). It holds 53 reactions and 56 genes.
The model assigns no subsystems; reactions are grouped by the KEGG pathway of their KEGG reaction, so a group may be only a fragment of its pathway. Arrows are two-way because the pipeline did not curate directions.

1. ATP:UMP phosphotransferase, EC 2.7.4.14, 2.7.4.22, 2.7.4.25, 2.7.4.4
   UDP + ADP <=> ATP + UMP(2-)  (intracellular)
   Genes: Daro_1744 or MetaCyc_GI5B_1798_MONOMER

2. UMP:diphosphate phospho-alpha-D-ribosyltransferase, EC 2.4.2.9
   uracil + 5-phosphoribosyl diphosphate <=> diphosphate(3-) + UMP(2-)  (intracellular)
   Genes: Daro_3891 or MetaCyc_GI5B_3969_MONOMER

3. Orotidine-5'-phosphate:diphosphate phospho-alpha-D-ribosyl-transferase, EC 2.4.2.10
   orotate + 5-phosphoribosyl diphosphate <=> diphosphate(3-) + orotidine 5'-phosphate(3-)  (intracellular)
   Genes: Daro_0122 or MetaCyc_GI5B_128_MONOMER

4. orotidine-5'-phosphate carboxy-lyase (UMP-forming), EC 4.1.1.23
   H(+) + orotidine 5'-phosphate(3-) <=> CO(2) + UMP(2-)  (intracellular)
   Genes: Daro_3450 or MetaCyc_GI5B_3525_MONOMER

5. Uridine 5'-monophosphate phosphohydrolase, EC 3.1.3.1, 3.1.3.2, 3.1.3.25, 3.1.3.31, 3.1.3.5, 3.1.4.16
   H2O + UMP(2-) <=> uridine + phosphate  (intracellular)
   Genes: Daro_2524

6. GTP:uridine 5'-phosphotransferase, EC 2.7.1.48
   H(+) + uridine + GTP <=> H(+) + GDP(2-) + UMP(2-)  (intracellular)
   Genes: MetaCyc_GI5B_3703_MONOMER

7. GTP:cytidine 5'-phosphotransferase, EC 2.7.1.-, 2.7.1.48
   H(+) + cytidine + GTP <=> H(+) + GDP(2-) + CMP  (intracellular)

8. Uridine triphosphate pyrophosphohydrolase, EC 3.1.3.31, 3.1.4.1, 3.6.1.19, 3.6.1.23, 3.6.1.8, 3.6.1.9
   H(+) + diphosphate(3-) + UMP(2-) <=> UTP (3-) + H2O  (intracellular)
   Genes: Daro_3852

9. UTP:RNA uridylyltransferase, EC 2.7.7.48, 2.7.7.52, 2.7.7.6
   diphosphate(3-) + A 3'-phosphopolynucleotide <=> UTP (3-) + A 3'-phosphopolynucleotide  (intracellular)
   Genes: Daro_0312 or Daro_0313 or Daro_0345 or Daro_3844

10. polyribonucleotide:phosphate uridylyltransferase, EC 2.7.7.8
   UDP + A 3'-phosphopolynucleotide <=> A 3'-phosphopolynucleotide + phosphate  (intracellular)
   Genes: Daro_2448

11. CTP:RNA cytidylyltransferase (DNA-directed), EC 2.7.7.48, 2.7.7.6
   A 3'-phosphopolynucleotide + CTP(3-) <=> diphosphate(3-) + A 3'-phosphopolynucleotide  (intracellular)
   Genes: Daro_0312 or Daro_0313 or Daro_0345 or Daro_3844

12. polyribonucleotide:phosphate cytidylyltransferase, EC 2.7.7.8
   CDP + A 3'-phosphopolynucleotide <=> A 3'-phosphopolynucleotide + phosphate  (intracellular)
   Genes: Daro_2448

13. Deoxycytidine triphosphate:DNA deoxynucleotidyltransferase (DNA-directed), EC 2.7.7.7
   diphosphate(3-) + DNA <=> dCTP(3-) + DNA  (intracellular)
   Genes: Daro_0002 or Daro_0163 or Daro_0542 or Daro_0559 or Daro_0806 or Daro_1381 or Daro_1592 or Daro_1633 or Daro_1636 or Daro_1907 or Daro_2196 or Daro_3083

14. ATP:dCDP phosphotransferase, EC 2.7.4.6
   H(+) + ATP + dCDP <=> dCTP(3-) + ADP  (intracellular)
   Genes: Daro_2989 or MetaCyc_GI5B_3062_MONOMER

15. dCTP aminohydrolase, EC 3.5.4.13, 3.5.4.14
   H(+) + H2O + dCTP(3-) <=> NH4(+) + dUTP(3-)  (intracellular)
   Genes: Daro_0577 or MetaCyc_GI5B_594_MONOMER

16. dUTP nucleotidohydrolase, EC 3.6.1.19, 3.6.1.23
   H2O + dUTP(3-) <=> H(+) + diphosphate(3-) + dUMP  (intracellular)
   Genes: Daro_3140 or Daro_3852 or MetaCyc_GI5B_3213_MONOMER

17. ATP:dUMP phosphotransferase, EC 2.7.4.14, 2.7.4.22, 2.7.4.25, 2.7.4.4, 2.7.4.9, 2.7.4.-
   dUDP + ADP <=> dUMP + ATP  (intracellular)
   Genes: Daro_2197

18. 5,10-Methylenetetrahydrofolate:dUMP C-methyltransferase, EC 2.1.1.45
   (6R)-5,10-methylenetetrahydrofolate + dUMP <=> dTMP + dihydrofolate(2-)  (intracellular)
   Genes: Daro_0593 or MetaCyc_GI5B_610_MONOMER

19. ATP:dTMP phosphotransferase, EC 2.7.4.12, 2.7.4.9
   dTDP + ADP <=> dTMP + ATP  (intracellular)
   Genes: Daro_2197 or MetaCyc_GI5B_2259_MONOMER

20. Thymidylate 5'-phosphohydrolase, EC 3.1.3.35, 3.1.3.5
   H2O + dTMP <=> thymidine + phosphate  (intracellular)
   Genes: Daro_2524

21. ATP:thymidine 5'-phosphotransferase, EC 2.7.1.21
   H(+) + dTMP + ADP <=> ATP + thymidine  (intracellular)

22. thymidine:phosphate deoxy-alpha-D-ribosyltransferase, EC 2.4.2.2, 2.4.2.4
   thymidine + phosphate <=> thymine + 2-deoxy-alpha-D-ribose 1-phosphate(2-)  (intracellular)

23. deoxythymidine triphosphate:DNA deoxynucleotidyltransferase (DNA-directed), EC 2.7.7.7
   diphosphate(3-) + DNA <=> dTTP(3-) + DNA  (intracellular)
   Genes: Daro_0002 or Daro_0163 or Daro_0542 or Daro_0559 or Daro_0806 or Daro_1381 or Daro_1592 or Daro_1633 or Daro_1636 or Daro_1907 or Daro_2196 or Daro_3083

24. ATP:dTDP phosphotransferase, EC 2.7.4.6
   H(+) + dTDP + ATP <=> dTTP(3-) + ADP  (intracellular)
   Genes: Daro_2989 or MetaCyc_GI5B_3062_MONOMER

25. ATP:dUDP phosphotransferase, EC 2.7.4.6
   H(+) + ATP + dUDP <=> dUTP(3-) + ADP  (intracellular)
   Genes: Daro_2989

26. CTP aminohydrolase, EC 3.5.4.13
   H(+) + H2O + CTP(3-) <=> UTP (3-) + NH4(+)  (intracellular)
   Genes: Daro_0577

27. UTP:ammonia ligase (ADP-forming), EC 6.3.4.2
   2 H(+) + CTP(3-) + ADP + phosphate <=> UTP (3-) + NH4(+) + ATP  (intracellular)
   Genes: Daro_2366

28. R09983, EC 3.5.1.-
   H(+) + H2O + (Z)-3-aminoacrylate <=> NH4(+) + 3-oxopropanoate  (intracellular)

29. 3-hydroxypropionate:NADP+ oxidoreductase, EC 1.1.1.-, 1.1.1.298
   H(+) + 3-oxopropanoate + NADPH <=> NADP(+) + 3-hydroxypropanoate  (intracellular)

30. NADPH:oxidized-thioredoxin oxidoreductase, EC 1.6.4.5, 1.8.1.9
   H(+) + thioredoxin disulfide + NADPH <=> thioredoxin + NADP(+)  (intracellular)
   Genes: Daro_1293

31. 2'-Deoxyuridine 5'-diphosphate:oxidized-thioredoxin 2'-oxidoreductase, EC 1.17.4.1
   thioredoxin + UDP <=> thioredoxin disulfide + H2O + dUDP  (intracellular)
   Genes: Daro_0964 or MetaCyc_GI5B_999_MONOMER

32. 2'-Deoxycytidine diphosphate:oxidized-thioredoxin 2'-oxidoreductase, EC 1.17.4.1
   thioredoxin + CDP <=> thioredoxin disulfide + H2O + dCDP  (intracellular)
   Genes: Daro_0964 or MetaCyc_GI5B_999_MONOMER

33. Cytosine aminohydrolase, EC 3.5.4.1
   H(+) + H2O + cytosine <=> NH4(+) + uracil  (intracellular)

34. Cytidine aminohydrolase, EC 3.5.4.5
   H(+) + H2O + cytidine <=> NH4(+) + uridine  (intracellular)

35. ATP:uridine 5'-phosphotransferase, EC 2.7.1.48
   H(+) + ADP + UMP(2-) <=> uridine + ATP  (intracellular)
   Genes: MetaCyc_GI5B_3703_MONOMER

36. Uridine:phosphate alpha-D-ribosyltransferase, EC 2.4.2.2, 2.4.2.3
   uridine + phosphate <=> uracil + alpha-D-ribose 1-phosphate(2-)  (intracellular)

37. uracil,FMNH2:oxygen oxidoreductase (uracil hydroxylating, ring-opening), EC 1.14.99.46
   H(+) + (Z)-3-ureidoacrylate peracid + flavin mononucleotide <=> uracil + FMNH2 + dioxygen  (intracellular)

38. ATP:UDP phosphotransferase, EC 2.7.4.6
   H(+) + UDP + ATP <=> UTP (3-) + ADP  (intracellular)
   Genes: Daro_2989 or MetaCyc_GI5B_3062_MONOMER

39. UTP:L-glutamine amido-ligase (ADP-forming), EC 6.3.4.2
   2 H(+) + CTP(3-) + ADP + L-glutamate + phosphate <=> UTP (3-) + H2O + ATP + L-glutamine zwitterion  (intracellular)
   Genes: Daro_2366 or MetaCyc_GI5B_2429_MONOMER

40. hydrogen-carbonate:L-glutamine amido-ligase (ADP-forming, carbamate-phosphorylating), EC 6.3.5.5
   H2O + 2 ATP + L-glutamine zwitterion + bicarbonate <=> 2 H(+) + carbamoyl phosphate(2-) + 2 ADP + L-glutamate + phosphate  (intracellular)
   Genes: Daro_0938 or Daro_0939 or MetaCyc_GI5B_972_MONOMER or MetaCyc_GI5B_973_MONOMER

41. carbamoyl-phosphate:L-aspartate carbamoyltransferase, EC 2.1.3.2
   H(+) + N-carbamoyl-L-aspartate(2-) + phosphate <=> carbamoyl phosphate(2-) + L-aspartate(1-)  (intracellular)
   Genes: Daro_3890 or MetaCyc_GI5B_3968_MONOMER

42. (S)-dihydroorotate:fumarate oxidoreductase, EC 1.3.98.1
   orotate + succinate(2-) <=> (S)-dihydroorotate + fumarate(2-)  (intracellular)
   Genes: Daro_1164 or Daro_2839 or MetaCyc_GI5B_2910_MONOMER

43. (S)-dihydroorotate amidohydrolase, EC 3.5.2.3
   H2O + (S)-dihydroorotate <=> H(+) + N-carbamoyl-L-aspartate(2-)  (intracellular)
   Genes: Daro_0506 or Daro_3889 or MetaCyc_GI5B_521_MONOMER or MetaCyc_GI5B_3967_MONOMER

44. (S)-dihydroorotate:quinone oxidoreductase, EC 1.3.5.2
   orotate + a quinol <=> a quinone + (S)-dihydroorotate  (intracellular)
   Genes: Daro_1164 or Daro_2839

45. (S)-dihydroorotate:NAD+ oxidoreductase, EC 1.3.1.14, 1.3.3.2, 1.3.99.11
   H(+) + NADH(2-) + orotate <=> (S)-dihydroorotate + NAD(+)  (intracellular)
   Genes: Daro_1164 or Daro_2839 or MetaCyc_GI5B_2910_MONOMER

46. R09981
   H2O + (Z)-3-ureidoacrylate + NAD(+) <=> NADH(2-) + (Z)-3-ureidoacrylate peracid  (intracellular)

47. (Z)-3-ureidoacrylate-peracid amidohydrolase, EC 3.5.1.-, 3.5.1.110
   H2O + (Z)-3-ureidoacrylate peracid <=> H(+) + (Z)-3-aminoperacrylic acid + carbamate  (intracellular)

48. Cytidine-5'-monophosphate phosphohydrolase, EC 3.1.3.1, 3.1.3.2, 3.1.3.5
   H2O + CMP <=> cytidine + phosphate  (intracellular)
   Genes: Daro_2524

49. ATP:cytidine 5'-phosphotransferase, EC 2.7.1.-, 2.7.1.48, 2.7.1.76
   H(+) + CMP + ADP <=> ATP + cytidine  (intracellular)

50. 2'-Deoxycytidine 5'-monophosphate phosphohydrolase, EC 3.1.3.-, 3.1.3.5
   H2O + dCMP(2-) <=> 2'-deoxycytidine + phosphate  (intracellular)
   Genes: Daro_2524

51. ATP:CDP phosphotransferase, EC 2.7.4.3, 2.7.4.6
   H(+) + CDP + ATP <=> CTP(3-) + ADP  (intracellular)
   Genes: Daro_2989 or MetaCyc_GI5B_3062_MONOMER

52. CTP phosphohydrolase, EC 3.1.3.2, 3.1.3.8, 3.1.4.16, 3.1.4.37, 3.6.1.15, 3.6.1.28, 3.6.1.3, 3.6.1.5, 3.6.1.6, 3.6.1.9, 3.6.3.44, 3.6.4.1, 3.6.4.12, 3.6.4.13, 3.6.4.2, 3.6.4.8, 3.6.4.9
   H2O + CTP(3-) <=> H(+) + CDP + phosphate  (intracellular)

53. ATP:CMP phosphotransferase, EC 2.7.4.14, 2.7.4.25, 2.7.4.3
   CDP + ADP <=> ATP + CMP  (intracellular)

Genes: Daro_0964, MetaCyc_GI5B_999_MONOMER, Daro_1744, MetaCyc_GI5B_1798_MONOMER, Daro_0938, Daro_0939, MetaCyc_GI5B_972_MONOMER, MetaCyc_GI5B_973_MONOMER, Daro_3890, MetaCyc_GI5B_3968_MONOMER, Daro_0506, Daro_3889, MetaCyc_GI5B_521_MONOMER, MetaCyc_GI5B_3967_MONOMER, Daro_1164, Daro_2839, MetaCyc_GI5B_2910_MONOMER, Daro_0122, MetaCyc_GI5B_128_MONOMER, Daro_2448, Daro_0312, Daro_0313, Daro_0345, Daro_3844, Daro_2989, MetaCyc_GI5B_3062_MONOMER, Daro_0577, Daro_2366, MetaCyc_GI5B_2429_MONOMER, Daro_3891, MetaCyc_GI5B_3969_MONOMER, Daro_2524, Daro_1293, MetaCyc_GI5B_594_MONOMER, Daro_0002, Daro_0163, Daro_0542, Daro_0559, Daro_0806, Daro_1381, Daro_1592, Daro_1633, Daro_1636, Daro_1907, Daro_2196, Daro_3083, Daro_3140, Daro_3852, MetaCyc_GI5B_3213_MONOMER, Daro_2197, Daro_0593, MetaCyc_GI5B_610_MONOMER, MetaCyc_GI5B_2259_MONOMER, Daro_3450, MetaCyc_GI5B_3525_MONOMER, MetaCyc_GI5B_3703_MONOMER